One subsystem of Streptococcus pneumoniae TIGR4 (ModelSEED/ProjectNotebooks), a genome-scale metabolic model of Streptococcus pneumoniae TIGR4: 6 reactions and 7 genes.
The model file names no subsystems; reactions are grouped by the subsystem or pathway that their identifiers have in BiGG, VMH, KEGG or MetaCyc, so a group may be only a fragment of its pathway.

1. (R)-S-Lactoylglutathione methylglyoxal-lyase (isomerizing), EC 4.4.1.5
   (R)-S-Lactoylglutathione <=> 2-Oxopropanal + GSH  (cytosol)
   Genes: peg_890

2. Acetyl-CoA:formate C-acetyltransferase, EC 2.3.1.54
   Formate + Acetyl-CoA <=> Pyruvate + CoA  (cytosol)
   Genes: peg_426 or peg_237

3. Pyruvate:oxygen 2-oxidoreductase (phosphorylating), EC 1.2.3.3
   2 H+ + O2 + Pyruvate + Phosphate => CO2 + H2O2 + Acetylphosphate  (cytosol)
   Genes: peg_678

4. S-(2-Hydroxyacyl)glutathione hydrolase, EC 3.1.2.6
   H2O + (R)-S-Lactoylglutathione => H+ + GSH + D-Lactate  (cytosol)
   Genes: peg_1533

5. (S)-lactaldehyde:NAD+ oxidoreductase, EC 1.2.1.-, 1.2.1.21, 1.2.1.22
   NAD + H2O + L-Lactaldehyde <=> 2 H+ + L-Lactate + NADH  (cytosol)
   Genes: peg_2018

6. Orthophosphate:oxaloacetate carboxyl-lyase (phosphorylating), EC 4.1.1.31
   2 H+ + Oxaloacetate + Phosphate <=> H2O + Phosphoenolpyruvate + CO2  (cytosol)
   Genes: peg_988

Subsystem: Pyruvate metabolism